Path2Models BMID000000142238: Carbon fixation pathways in prokaryotes
Organism: Chlamydia psittaci 08DC60
12 reactions and 21 genes.
The model assigns no subsystems; reactions are grouped by the KEGG pathway of their KEGG reaction, so a group may be only a fragment of its pathway. Arrows are two-way because the pipeline did not curate directions.

reaction | equation | compartment | EC | gene rule | PMID
Succinate:CoA ligase (ADP-forming) | ADP + phosphate + succinyl-CoA(5-) <-> CoA + succinate(2-) + ATP | intracellular | 6.2.1.4, 6.2.1.5 | CPS0D_0849 or CPS0D_0850 | -
Succinate:(acceptor) oxidoreductase | H(+) + succinate(2-) + FAD <-> H(+) + FADH2 + fumarate(2-) | intracellular | 1.3.5.1, 1.3.99.1 | CPS0D_1043 or CPS0D_1044 or CPS0D_1045 | -
(S)-malate hydro-lyase (fumarate-forming) | H2O + fumarate(2-) <-> (S)-malate | intracellular | 4.2.1.2 | CPS0D_0809 | -
(S)-malate:NAD+ oxidoreductase | H(+) + NADH(2-) + oxaloacetate <-> NAD(+) + (S)-malate | intracellular | 1.1.1.299, 1.1.1.37, 1.1.1.38 | CPS0D_0794 | -
succinyl-CoA:malate CoA-transferase | succinyl-CoA(5-) + (S)-malate <-> (S)-malyl-CoA + succinate(2-) | intracellular | 2.8.3.- | CPS0D_0849 or CPS0D_0850 | -
Acetyl-CoA:carbon-dioxide ligase (ADP-forming) | H(+) + malonyl-CoA(5-) + ADP + phosphate <-> acetyl-CoA(4-) + ATP + bicarbonate | intracellular | 6.4.1.2 | CPS0D_0382 or CPS0D_0417 or CPS0D_0604 or CPS0D_0605 | -
pyruvate:ferredoxin 2-oxidoreductase (CoA-acetylating) | H(+) + CO(2) + reduced ferredoxin + acetyl-CoA(4-) <-> CoA + oxidized ferredoxin + pyruvate | intracellular | 1.2.7.-, 1.2.7.1 | CPS0D_0522 or CPS0D_0523 or CPS0D_0524 or CPS0D_1006 | -
2-oxoglutarate:ferredoxin oxidoreductase (decarboxylating) | 2 H(+) + CO(2) + 2 reduced ferredoxin + succinyl-CoA(5-) <-> CoA + 2 oxidized ferredoxin + 2-oxoglutarate | intracellular | 1.2.7.3 | CPS0D_0247 or CPS0D_0461 or CPS0D_0462 or CPS0D_1006 | -
ATP:pyruvate,water phosphotransferase | H2O + pyruvate + ATP <-> 2 H(+) + AMP + phosphoenolpyruvate + phosphate | intracellular | 2.7.9.2 | CPS0D_0732 | -
phosphate:oxaloacetate carboxy-lyase (adding phosphate;phosphoenolpyruvate-forming) | H(+) + oxaloacetate + phosphate <-> CO(2) + H2O + phosphoenolpyruvate | intracellular | 4.1.1.31 | CPS0D_0988 | -
5,10-methylenetetrahydrofolate:NADP+ oxidoreductase | (6R)-5,10-methylenetetrahydrofolate + NADP(+) <-> (6R)-5,10-methenyltetrahydrofolate + NADPH | intracellular | 1.5.1.5 | CPS0D_0493 | -
5,10-Methenyltetrahydrofolate 5-hydrolase (decyclizing) | H2O + (6R)-5,10-methenyltetrahydrofolate <-> H(+) + 10-formyltetrahydrofolate(2-) | intracellular | 3.5.4.9, 6.3.4.3 | CPS0D_0493 | -